One subsystem of Lactobacillus plantarum strain 8 PA 3 (Tjmoutinho/Lactobacillus), a genome-scale metabolic model of Lactiplantibacillus plantarum: 21 reactions and 17 genes.
The model file names no subsystems; reactions are grouped by the subsystem or pathway that their identifiers have in BiGG, VMH, KEGG or MetaCyc, so a group may be only a fragment of its pathway.

reaction | equation | compartment | EC | gene rule | PMID
Creatinine iminohydrolase | H2O + H+ + Creatinine <-> NH3 + N-Methylhydantoin | cytosol | 3.5.4.1, 3.5.4.21 | 1590_._545_._peg_._353 | -
1-Pyrroline-4-hydroxy-2-carboxylate aminohydrolase (decyclizing) | NH3 + 2,5-Dioxopentanoate -> H2O + H+ + 1-Pyrroline-4-hydroxy-2-carboxylate | cytosol | 3.5.4.22 | 1590_._545_._peg_._355 | -
gamma-glutamyl-gamma aminobutyric acid dehydrogenase | H2O + NADP + gamma-glutamyl-gamma-butyraldehyde -> NADPH + 2 H+ + gamma-Glutamyl-GABA | cytosol | 1.2.1.- | 1590_._545_._peg_._96 | -
N2-Acetyl-L-ornithine:2-oxoglutarate aminotransferase | 2-Oxoglutarate + N-Acetylornithine <-> L-Glutamate + 2-Acetamido-5-oxopentanoate | cytosol | 2.6.1.11 | 1590_._545_._peg_._1852 | -
ATP:L-glutamate 5-phosphotransferase | ATP + L-Glutamate <-> ADP + L-Glutamyl 5-phosphate | cytosol | 2.7.2.11 | 1590_._545_._peg_._2942 | -
L-glutamate-5-semialdehyde:NADP+ 5-oxidoreductase (phosphorylating) | NADPH + H+ + L-Glutamyl 5-phosphate -> NADP + Phosphate + L-Glutamate5-semialdehyde | cytosol | 1.2.1.41 | 1590_._545_._peg_._2941 | -
L-glutamate 5-semialdehyde dehydratase (spontaneous) | L-Glutamate5-semialdehyde -> H2O + H+ + 1-Pyrroline-5-carboxylate | cytosol | - | - | -
L-Proline:NADP+ 5-oxidoreductase | NADP + L-Proline <-> NADPH + 2 H+ + 1-Pyrroline-5-carboxylate | cytosol | 1.5.1.2 | 1590_._545_._peg_._508 | -
L-Proline:NAD+ 5-oxidoreductase | NAD + L-Proline <-> NADH + 2 H+ + 1-Pyrroline-5-carboxylate | cytosol | 1.5.1.2 | 1590_._545_._peg_._508 | -
Acetyl-CoA:L-glutamate N-acetyltransferase | Acetyl-CoA + L-Glutamate -> CoA + H+ + N-Acetyl-L-glutamate | cytosol | 2.3.1.1 | 1590_._545_._peg_._1850 | -
N2-Acetyl-L-ornithine:L-glutamate N-acetyltransferase | L-Glutamate + N-Acetylornithine <-> Ornithine + N-Acetyl-L-glutamate | cytosol | 2.3.1.35 | 1590_._545_._peg_._1850 | -
L-ornithine carboxy-lyase (putrescine-forming) | Ornithine + H+ -> CO2 + Putrescine | cytosol | 4.1.1.17 | 1590_._545_._peg_._2769 | -
L-Arginine:4-aminobutanoate amidinotransferase | L-Arginine + GABA <-> Ornithine + 4-Guanidinobutanoate | cytosol | 2.1.4.1 | 1590_._545_._peg_._2579 | -
Carbamoyl-phosphate:L-ornithine carbamoyltransferase | Ornithine + Carbamoylphosphate -> Phosphate + H+ + Citrulline | cytosol | 2.1.3.3 | 1590_._545_._peg_._1853 | -
ATP:N-acetyl-L-glutamate 5-phosphotransferase | ATP + N-Acetyl-L-glutamate <-> ADP + n-acetylglutamyl-phosphate | cytosol | 2.7.2.8 | 1590_._545_._peg_._1851 or 1590_._545_._peg_._1851 | -
N-acetyl-L-glutamate-5-semialdehyde:NADP+ 5-oxidoreductase (phosphrylating) | NADPH + H+ + n-acetylglutamyl-phosphate -> NADP + Phosphate + 2-Acetamido-5-oxopentanoate | cytosol | 1.2.1.38 | 1590_._545_._peg_._1849 | -
4-Guanidinobutanamide amidohydrolase | H2O + 4-Guanidinobutanamide -> NH3 + 4-Guanidinobutanoate | cytosol | 3.5.1.4 | 1590_._545_._peg_._1770 | -
carbamoyl-phosphate:N2-acetyl-L-ornithine carbamoyltransferase | Carbamoylphosphate + N-Acetylornithine -> Phosphate + H+ + N-Acetyl-L-citrulline | cytosol | 2.1.3.9 | 1590_._545_._peg_._2578 or 1590_._545_._peg_._964 | -
4-Aminobutyraldehyde:NAD+ oxidoreductase | H2O + NADP + 4-Aminobutanal -> NADPH + 2 H+ + GABA | cytosol | 1.2.1.3 | 1590_._545_._peg_._2895 | -
4-aminobutanal:NAD+ 1-oxidoreductase | H2O + NAD + 4-Aminobutanal -> NADH + 2 H+ + GABA | cytosol | 1.2.1.-, 1.2.1.19, 1.2.1.3 | 1590_._545_._peg_._2895 or 1590_._545_._peg_._96 | -
rxn05126 | H2O + NAD + gamma-glutamyl-gamma-butyraldehyde -> NADH + 2 H+ + gamma-Glutamyl-GABA | cytosol | 1.2.1.- | 1590_._545_._peg_._96 | -

Genes: 1590_._545_._peg_._2942, 1590_._545_._peg_._1850, 1590_._545_._peg_._353, 1590_._545_._peg_._2769, 1590_._545_._peg_._355, 1590_._545_._peg_._96, 1590_._545_._peg_._1852, 1590_._545_._peg_._1770, 1590_._545_._peg_._1851, 1590_._545_._peg_._508, 1590_._545_._peg_._2578, 1590_._545_._peg_._964, 1590_._545_._peg_._2579, 1590_._545_._peg_._2895, 1590_._545_._peg_._2941, 1590_._545_._peg_._1849, 1590_._545_._peg_._1853

Subsystem: Arginine and proline metabolism